Cardiolipin Biosynthesis CL(16:0/20:0/i-24:0/a-25:0) (SMP0281321)

Organism: Mus musculus
Category: Metabolite Pathway / Metabolic

Description
Cardiolipin (CL) is an important component of the inner mitochondrial membrane where it constitutes about 20% of the total lipid composition. It is essential for the optimal function of numerous enzymes that are involved in mitochondrial energy metabolism (Wikipedia). Cardiolipin biosynthesis occurs mainly in the mitochondria, but there also exists an alternative synthesis route for CDP-diacylglycerol that takes place in the endoplasmic reticulum. This second route may supplement this pathway. All membrane-localized enzymes are coloured dark green in the image. First, dihydroxyacetone phosphate (or glycerone phosphate) from glycolysis is used by the cytosolic enzyme glycerol-3-phosphate dehydrogenase [NAD(+)] to synthesize sn-glycerol 3-phosphate. Second, the mitochondrial outer membrane enzyme glycerol-3-phosphate acyltransferase esterifies an acyl-group to the sn-1 position of sn-glycerol 3-phosphate to form 1-acyl-sn-glycerol 3-phosphate (lysophosphatidic acid or LPA). Third, the enzyme 1-acyl-sn-glycerol-3-phosphate acyltransferase converts LPA into phosphatidic acid (PA or 1,2-diacyl-sn-glycerol 3-phosphate) by esterifying an acyl-group to the sn-2 position of the glycerol backbone. PA is then transferred to the inner mitochondrial membrane to continue cardiolipin synthesis. Fourth, magnesium-dependent phosphatidate cytidylyltransferase catalyzes the conversion of PA into CDP-diacylglycerol. Fifth, CDP-diacylglycerol--glycerol-3-phosphate 3-phosphatidyltransferase synthesizes phosphatidylglycerophosphate (PGP). Sixth, phosphatidylglycerophosphatase and protein-tyrosine phosphatase dephosphorylates PGP to form phosphatidylglycerol (PG). Last, cardiolipin synthase catalyzes the synthesis of cardiolipin by transferring a phosphatidyl group from a second CDP-diacylglycerol to PG. It requires a divalent metal cation cofactor.

Reactions among these elements
1. Dihydroxyacetone phosphate + NADH => Glycerol 3-phosphate + NAD; enzyme: Glycerol-3-phosphate dehydrogenase [NAD(+)], cytoplasmic (Gpd1)
2. CDP-DG(16:0/20:0) + Glycerol 3-phosphate => PGP(16:0/20:0) + Cytidine monophosphate; enzyme: CDP-diacylglycerol--glycerol-3-phosphate 3-phosphatidyltransferase, mitochondrial
3. LysoPA(16:0/0:0) + Eicosanoyl-CoA => Coenzyme A + PA(16:0/20:0); enzyme: 1-Acyl-sn-glycerol-3-phosphate acyltransferase epsilon

Proteins
Glycerol-3-phosphate dehydrogenase [NAD(+)], cytoplasmic (Gpd1, P13707); Glycerol-3-phosphate dehydrogenase [NAD(+)], cytoplasmic (Gpd1, Q5DTS5); 1-Acyl-sn-glycerol-3-phosphate acyltransferase epsilon (Agpat5, Q9D1E8); 1-acyl-sn-glycerol-3-phosphate acyltransferase epsilon (Agpat5, Q8CGN6); Phosphatidate cytidylyltransferase 2 (Cds2, Q99L43); Phosphatidate cytidylyltransferase 2 (Cds2, Q6NSU1); CDP-diacylglycerol--glycerol-3-phosphate 3-phosphatidyltransferase, mitochondrial (Pgs1, Q8BHF7); CDP-diacylglycerol--glycerol-3-phosphate 3-phosphatidyltransferase, mitochondrial (Pgs1, Q8R4R7); Phosphatidylglycerophosphatase and protein-tyrosine phosphatase 1 (Ptpmt1, Q66GT5); Phosphatidylglycerophosphatase and protein-tyrosine phosphatase 1 (Ptpmt1, Q9D622); Glycerol-3-phosphate acyltransferase; Cardiolipin synthase

Genes in the diagram
Gpam, Crls1

Metabolites
CDP-DG(16:0/20:0); CDP-DG(i-24:0/a-25:0); Coenzyme A; Cytidine monophosphate; Cytidine triphosphate; Dihydroxyacetone phosphate; Eicosanoyl-CoA; Glycerol 3-phosphate; Hydrogen Ion; LysoPA(16:0/0:0); NAD; NADH; PA(16:0/20:0); PG(16:0/16:0); PGP(16:0/20:0); Phosphate; Pyrophosphate; Water

References
PMID 3027100, PMID 3755721, PMID 3015943, PMID 1721057, PMID 16682971, PMID 16141072